Path2Models BMID000000140416: Inositol phosphate metabolism
Organism: Methanocorpusculum labreanum (strain ATCC 43576 / DSM 4855 / Z)
4 reactions and 4 genes.
The model assigns no subsystems; reactions are grouped by the KEGG pathway of their KEGG reaction, so a group may be only a fragment of its pathway. Arrows are two-way because the pipeline did not curate directions.

reaction | equation | compartment | EC | gene rule | PMID
MNXR5115_i: D-glyceraldehyde-3-phosphate aldose-ketose-isomerase | glycerone phosphate <-> D-glyceraldehyde 3-phosphate | intracellular | 5.3.1.1 | tpiA or MetaCyc_GH7C_1210_MONOMER | -
MNXR3546_i: 1D-myo-Inositol 3-phosphate phosphohydrolase | H2O + 1D-myo-inositol 3-phosphate(2-) <-> myo-inositol + phosphate | intracellular | 3.1.3.25 | MLAB_RS02265 | -
MNXR3547_i: 1D-myo-Inositol 4-phosphate phosphohydrolase | H2O + 1D-myo-inositol 4-phosphate(2-) <-> myo-inositol + phosphate | intracellular | 3.1.3.25 | MLAB_RS02265 | -
MNXR3542_i: 1D-myo-Inositol 1-phosphate phosphohydrolase | H2O + 1D-myo-inositol 1-phosphate(2-) <-> myo-inositol + phosphate | intracellular | 3.1.3.25 | MLAB_RS02265 or MetaCyc_GH7C_1022_MONOMER | -

Genes: tpiA, MetaCyc_GH7C_1210_MONOMER, MLAB_RS02265, MetaCyc_GH7C_1022_MONOMER